Cardiolipin Biosynthesis CL(i-13:0/a-25:0/i-22:0/18:2(9Z,11Z)) (SMP0056849, PW057770)

Organism: Homo sapiens
Category: Disease

Description:
Cardiolipin (CL) is an important component of the inner mitochondrial membrane where it constitutes about 20% of the total lipid composition. It is essential for the optimal function of numerous enzymes that are involved in mitochondrial energy metabolism. (Wikipedia) Cardiolipin biosynthesis occurs mainly in the mitochondria, but there also exists an alternative synthesis route for CDP-diacylglycerol that takes place in the endoplasmic reticulum. This second route may supplement this pathway. All membrane-localized enzymes are coloured dark green in the image. First, dihydroxyacetone phosphate (or glycerone phosphate) from glycolysis is used by the cytosolic enzyme glycerol-3-phosphate dehydrogenase [NAD(+)] to synthesize sn-glycerol 3-phosphate. Second, the mitochondrial outer membrane enzyme glycerol-3-phosphate acyltransferase esterifies an acyl-group to the sn-1 position of sn-glycerol 3-phosphate to form 1-acyl-sn-glycerol 3-phosphate (lysophosphatidic acid or LPA). Third, the enzyme 1-acyl-sn-glycerol-3-phosphate acyltransferase converts LPA into phosphatidic acid (PA or 1,2-diacyl-sn-glycerol 3-phosphate) by esterifying an acyl-group to the sn-2 position of the glycerol backbone. PA is then transferred to the inner mitochondrial membrane to continue cardiolipin synthesis. Fourth, magnesium-dependent phosphatidate cytidylyltransferase catalyzes the conversion of PA into CDP-diacylglycerol. Fifth, CDP-diacylglycerol--glycerol-3-phosphate 3-phosphatidyltransferase synthesizes phosphatidylglycerophosphate (PGP). Sixth, phosphatidylglycerophosphatase and protein-tyrosine phosphatase dephosphorylates PGP to form phosphatidylglycerol (PG). Last, cardiolipin synthase catalyzes the synthesis of cardiolipin by transferring a phosphatidyl group from a second CDP-diacylglycerol to PG. It requires a divalent metal cation cofactor. Newly synthesized cardiolipins undergo remodeling, a process carried out by the enzyme tafazzin. A mutated tafazzin gene disrupts this post-synthetic remodeling and causes Barth syndrome (BTHS), an X-linked human disease (PMID: 16973164). BTHS patients seem to lack acyl specificity and consequently, many potential cardiolipin species can exist (PMID: 16226238).

Reactions and transport:
1. NADH + Dihydroxyacetone phosphate + Hydrogen Ion => NAD + Glycerol 3-phosphate; enzyme: Glycerol-3-phosphate dehydrogenase [NAD(+)], cytoplasmic (GPD1)
2. Isotridecanoyl-CoA + Glycerol 3-phosphate => Coenzyme A + LPA(i-13:0/0:0); enzyme: Glycerol-3-phosphate acyltransferase 1, mitochondrial (GPAM)
3. LPA(i-13:0/0:0) + Anteisopentacosanoyl-CoA => Coenzyme A + PA(i-13:0/a-25:0); enzyme: 1-acyl-sn-glycerol-3-phosphate acyltransferase epsilon (AGPAT5)
4. Cytidine triphosphate + PA(i-13:0/a-25:0) => CDP-DG(i-13:0/a-25:0) + Pyrophosphate; enzyme: Phosphatidate cytidylyltransferase 2 (CDS2); EC 2.7.7.41
5. CDP-DG(i-13:0/a-25:0) + Glycerol 3-phosphate => Cytidine monophosphate + PGP(i-13:0/a-25:0); enzyme: CDP-diacylglycerol--glycerol-3-phosphate 3-phosphatidyltransferase, mitochondrial (PGS1); EC 2.7.8.5
6. Water + PGP(i-13:0/a-25:0) => PG(i-13:0/a-25:0) + Phosphate; enzyme: Phosphatidylglycerophosphatase and protein-tyrosine phosphatase 1 (PTPMT1)
7. CDP-DG(i-22:0/18:2(9Z,11Z)) + PG(i-13:0/a-25:0) => Cytidine monophosphate + CL(i-13:0/a-25:0/i-22:0/18:2(9Z,11Z)); enzyme: Cardiolipin synthase (CRLS1)

Linked pathways:
Glycolysis via Dihydroxyacetone phosphate

Proteins:
Phosphatidate cytidylyltransferase 2 (CDS2, O95674); Cardiolipin synthase (CRLS1, Q9UJA2); CDP-diacylglycerol--glycerol-3-phosphate 3-phosphatidyltransferase, mitochondrial (PGS1, Q32NB8); Glycerol-3-phosphate acyltransferase 1, mitochondrial (GPAM, Q9HCL2); Glycerol-3-phosphate dehydrogenase [NAD(+)], cytoplasmic (GPD1, P21695); Phosphatidylglycerophosphatase and protein-tyrosine phosphatase 1 (PTPMT1, Q8WUK0); 1-acyl-sn-glycerol-3-phosphate acyltransferase epsilon (AGPAT5, Q9NUQ2)

Metabolites:
Anteisopentacosanoyl-CoA; CDP-DG(i-13:0/a-25:0); CDP-DG(i-22:0/18:2(9Z,11Z)); CL(i-13:0/a-25:0/i-22:0/18:2(9Z,11Z)); Coenzyme A; Cytidine monophosphate; Cytidine triphosphate; Dihydroxyacetone phosphate; Glycerol 3-phosphate; Hydrogen Ion; Isotridecanoyl-CoA; LPA(i-13:0/0:0); NAD; NADH; PA(i-13:0/a-25:0); PG(i-13:0/a-25:0); PGP(i-13:0/a-25:0); Phosphate; Pyrophosphate; Water

References:
PMID 16678169, PMID 21173190, PMID 22409430, PMID 18238778, PMID 16460752, PMID 24549054, PMID 7772607, PMID 14702039, PMID 17974005